One subsystem of Achromobacter xylosoxidans GCA_027529805.1 (cristalzucsd/Achromobacter_xylosoxidans), a genome-scale metabolic model of Achromobacter xylosoxidans: 27 reactions and 22 genes.
The model file names no subsystems; reactions are grouped by the subsystem or pathway that their identifiers have in BiGG, VMH, KEGG or MetaCyc, so a group may be only a fragment of its pathway.

- (S)-Dihydroorotate + H2O <=> H+ + N-Carbamoyl-L-aspartate in the cytoplasm. Dihydroorotase (EC 3.5.2.3), encoded by G_MCZ8436495__46__1 [MCZ8436495.1].
- H+ + Orotidine 5'-phosphate => UMP + CO2 in the cytoplasm. Orotidine-5'-phosphate decarboxylase (EC 4.1.1.23), encoded by G_MCZ8438010__46__1 [MCZ8438010.1].
- Orotidine 5'-phosphate + Diphosphate <=> 5-Phospho-alpha-D-ribose 1-diphosphate + Orotate in the cytoplasm. Orotate phosphoribosyltransferase (EC 2.4.2.10), encoded by G_MCZ8441548__46__1 [MCZ8441548.1].
- L-Glutamine + H2O + 5-Phospho-alpha-D-ribose 1-diphosphate => Diphosphate + L-Glutamate + 5-Phospho-beta-D-ribosylamine in the cytoplasm. Glutamine phosphoribosyldiphosphate amidotransferase (EC 2.4.2.14), encoded by G_MCZ8439505__46__1 [MCZ8439505.1] or G_MCZ8439505__46__1 [MCZ8439505.1].
- ATP + Glycine + 5-Phospho-beta-D-ribosylamine <=> H+ + ADP + Phosphate + N1-(5-Phospho-D-ribosyl)glycinamide in the cytoplasm. Phosphoribosylglycinamide synthase (EC 6.3.4.13), encoded by G_MCZ8442435__46__1 [MCZ8442435.1].
- 10-Formyltetrahydrofolate + N1-(5-Phospho-D-ribosyl)glycinamide <=> H+ + 5,6,7,8-Tetrahydrofolate + N2-Formyl-N1-(5-phospho-D-ribosyl)glycinamide in the cytoplasm. Phosphoribosylglycinamide formyltransferase (EC 2.1.2.2), encoded by G_MCZ8437371__46__1 [MCZ8437371.1].
- ATP + L-Glutamine + H2O + N2-Formyl-N1-(5-phospho-D-ribosyl)glycinamide => 2-(Formamido)-N1-(5-phospho-D-ribosyl)acetamidine + H+ + ADP + Phosphate + L-Glutamate in the cytoplasm. Phosphoribosylformylglycinamidine synthase (EC 6.3.5.3), encoded by G_MCZ8437056__46__1 [MCZ8437056.1] or G_MCZ8437056__46__1 [MCZ8437056.1].
- 2-(Formamido)-N1-(5-phospho-D-ribosyl)acetamidine + ATP => 2 H+ + ADP + 5-amino-1-(5-phospho-D-ribosyl)imidazole + Phosphate in the cytoplasm. Phosphoribosylaminoimidazole synthase (EC 6.3.3.1), encoded by G_MCZ8436608__46__1 [MCZ8436608.1].
- 5-amino-1-(5-phospho-D-ribosyl)imidazole + ATP + Bicarbonate => H+ + ADP + Phosphate + 5-phosphoribosyl-5-carboxyaminoimidazole in the cytoplasm. Phosphoribosylaminoimidazole carboxylase (EC 6.3.4.18), encoded by G_MCZ8441606__46__1 [MCZ8441606.1].
- 5-amino-1-(5-phospho-D-ribosyl)imidazole-4-carboxylate <=> 5-phosphoribosyl-5-carboxyaminoimidazole in the cytoplasm. Phosphoribosylaminoimidazole carboxylase (mutase rxn) (EC 5.4.99.18), encoded by G_MCZ8441607__46__1 [MCZ8441607.1].
- 10-Formyltetrahydrofolate + 5-Amino-1-(5-Phospho-D-ribosyl)imidazole-4-carboxamide <=> 5,6,7,8-Tetrahydrofolate + 5-Formamido-1-(5-phospho-D-ribosyl)imidazole-4-carboxamide in the cytoplasm. Phosphoribosylaminoimidazolecarboxamide formyltransferase (EC 2.1.2.3), encoded by G_MCZ8436702__46__1 [MCZ8436702.1].
- IMP + H2O <=> 5-Formamido-1-(5-phospho-D-ribosyl)imidazole-4-carboxamide in the cytoplasm. IMP cyclohydrolase (EC 2.1.2.3, 3.5.4.10), encoded by G_MCZ8436702__46__1 [MCZ8436702.1].
- ATP + Formate + N1-(5-Phospho-D-ribosyl)glycinamide => H+ + ADP + Phosphate + N2-Formyl-N1-(5-phospho-D-ribosyl)glycinamide in the cytoplasm. GAR transformylase-T (EC 2.1.2.-), encoded by G_MCZ8439890__46__1 [MCZ8439890.1].
- (S)-Dihydroorotate + Ubiquinone-8 => Ubiquinol-8 + Orotate in the cytoplasm. Dihydoorotic acid dehydrogenase (quinone8), encoded by G_MCZ8436732__46__1 [MCZ8436732.1].
- L-Aspartate + Carbamoyl phosphate => H+ + Phosphate + N-Carbamoyl-L-aspartate in the cytoplasm. Aspartate carbamoyltransferase (EC 2.1.3.2), encoded by G_MCZ8442298__46__1 [MCZ8442298.1] or G_MCZ8440838__46__1 [MCZ8440838.1].
- L-Aspartate + 5-amino-1-(5-phospho-D-ribosyl)imidazole-4-carboxylate + ATP => H+ + ADP + Phosphate + (S)-2-[5-Amino-1-(5-phospho-D-ribosyl)imidazole-4-carboxamido]succinate in the cytoplasm. Phosphoribosylaminoimidazolesuccinocarboxamide synthase (EC 6.3.2.6), encoded by G_MCZ8441610__46__1 [MCZ8441610.1].
- (S)-2-[5-Amino-1-(5-phospho-D-ribosyl)imidazole-4-carboxamido]succinate <=> 5-Amino-1-(5-Phospho-D-ribosyl)imidazole-4-carboxamide + Fumarate in the cytoplasm. Adenylosuccinate lyase (EC 4.3.2.2), encoded by G_MCZ8440778__46__1 [MCZ8440778.1].
- N6-(1,2-Dicarboxyethyl)-AMP <=> Fumarate + AMP in the cytoplasm. Adenylsuccinate lyase (EC 4.3.2.2), encoded by G_MCZ8440778__46__1 [MCZ8440778.1].
- (S)-Dihydroorotate + Fumarate => Orotate + Succinate in the cytoplasm. Fumarate dependent DHORD (EC 1.3.98.1), no gene assigned.
- GMP-N-?-(N-?-acetyl lysine methyl ester) 5'-phosphoramidate + H2O => N-?-acetyl lysine methyl ester + GMP in the cytoplasm. Purine Nucleoside Phorphoramidase, encoded by G_MCZ8438544__46__1 [MCZ8438544.1].
- 2 H+ + GMP + NADPH => IMP + Ammonium + NADP+ in the cytoplasm. GMP reductase (EC 1.7.1.7), encoded by G_MCZ8437235__46__1 [MCZ8437235.1].
- IMP + NAD+ + H2O => H+ + Xanthosine 5'-phosphate + NADH in the cytoplasm. IMP dehydrogenase (EC 1.1.1.205), encoded by G_MCZ8437235__46__1 [MCZ8437235.1].
- ATP + L-Glutamine + Xanthosine 5'-phosphate + H2O => 2 H+ + Diphosphate + L-Glutamate + GMP + AMP in the cytoplasm. GMP synthase (EC 6.3.5.2), encoded by G_MCZ8437236__46__1 [MCZ8437236.1].
- Ammonium + ATP + Xanthosine 5'-phosphate => 2 H+ + Diphosphate + GMP + AMP in the cytoplasm. GMP synthase (EC 6.3.5.2), encoded by G_MCZ8437236__46__1 [MCZ8437236.1].
- L-Aspartate + IMP + GTP => 2 H+ + Phosphate + GDP + N6-(1,2-Dicarboxyethyl)-AMP in the cytoplasm. Adenylosuccinate synthase (EC 6.3.4.4), encoded by G_MCZ8441142__46__1 [MCZ8441142.1].
- (S)-Dihydroorotate + Menaquinone 8 => Menaquinol 8 + Orotate in the cytoplasm. Dihydroorotic acid (menaquinone-8), no gene assigned.
- ATP + UTP + L-Glutamine + H2O => 2 H+ + CTP + ADP + Phosphate + L-Glutamate in the cytoplasm. CTP synthase (glutamine) (EC 6.3.4.2), encoded by G_MCZ8440029__46__1 [MCZ8440029.1].

Subsystem: Purine and Pyrimidine Biosynthesis